One subsystem of Latilactobacillus_sakei_ELA214391_testmultiplegenomes (TheMEMOLab/SalmonMicrobialGenomeAtlas_SMGA), a genome-scale metabolic model of Latilactobacillus sakei: 9 reactions and 9 genes.
The model file names no subsystems; reactions are grouped by the subsystem or pathway that their identifiers have in BiGG, VMH, KEGG or MetaCyc, so a group may be only a fragment of its pathway.

1. UTP alpha D glucose 1 phosphate uridylyltransferase, EC 2.7.7.9
   UTP + D-Glucose 1-phosphate => Diphosphate + UDPglucose  (cytosol)
   Genes: Latilactobacillus_sakei_ELA214391__testmultiplegenomes.RAST.CDS.1611

2. D glucuronate aldose ketose isomerase, EC 5.3.1.12
   D-Glucuronate <=> D-Fructuronate  (cytosol)
   Genes: Latilactobacillus_sakei_ELA214391__testmultiplegenomes.RAST.CDS.145

3. ATP D ribulose 5 phosphotransferase, EC 2.7.1.16, 2.7.1.47
   ATP + D-Ribulose => H+ + ADP + D-Ribulose 5-phosphate  (cytosol)
   Genes: Latilactobacillus_sakei_ELA214391__testmultiplegenomes.RAST.CDS.1976 or Latilactobacillus_sakei_ELA214391__testmultiplegenomes.RAST.CDS.1975 or Latilactobacillus_sakei_ELA214391__testmultiplegenomes.RAST.CDS.1977

4. L Arabitol NADP plus 1 oxidoreductase, EC 1.1.1.21
   NADP+ + L Arabinitol <=> H+ + NADPH + L-Arabinose  (cytosol)
   Genes: Latilactobacillus_sakei_ELA214391__testmultiplegenomes.RAST.CDS.41 or Latilactobacillus_sakei_ELA214391__testmultiplegenomes.RAST.CDS.273

5. L Arabinose aldose ketose isomerase, EC 5.3.1.4
   L-Arabinose <=> L-Ribulose  (cytosol)
   Genes: Latilactobacillus_sakei_ELA214391__testmultiplegenomes.RAST.CDS.1973

6. ATP L ribulose 5 phosphotransferase, EC 2.7.1.16
   ATP + L-Ribulose => H+ + ADP + L-Ribulose 5-phosphate  (cytosol)
   Genes: Latilactobacillus_sakei_ELA214391__testmultiplegenomes.RAST.CDS.1977 or Latilactobacillus_sakei_ELA214391__testmultiplegenomes.RAST.CDS.1976 or Latilactobacillus_sakei_ELA214391__testmultiplegenomes.RAST.CDS.1975

7. L ribulose 5 phosphate 4 epimerase, EC 5.1.3.4
   L-Ribulose 5-phosphate <=> D-Xylulose 5-phosphate  (cytosol)
   Genes: Latilactobacillus_sakei_ELA214391__testmultiplegenomes.RAST.CDS.1974

8. D Galacturonate aldose ketose isomerase, EC 5.3.1.12
   D-Galacturonate <=> D-Tagaturonate  (cytosol)
   Genes: Latilactobacillus_sakei_ELA214391__testmultiplegenomes.RAST.CDS.145

9. D Galacturonate aldose ketose isomerase, EC 5.3.1.12
   D-Galacturonate <=> D-Tagaturonate  (cytosol)
   Genes: Latilactobacillus_sakei_ELA214391__testmultiplegenomes.RAST.CDS.145

Subsystem: Pentose and glucuronate interconversions